lb-wt_exponential_phaseContext_Model (extrevaro/e-merlin): Aromatic Compounds Degradation, Gallic acid Metabolism
Organism: Pseudomonas putida KT2440
3 reactions and 3 genes.
The model file names no subsystems; reactions are grouped by the subsystem or pathway that their identifiers have in BiGG, VMH, KEGG or MetaCyc, so a group may be only a fragment of its pathway.

1. 4 oxalmesaconate isomerase (OMAIS), EC 5.3.3.10
   4-oxalomesaconate (keto form) ⇌ 4-Carboxy-2-hydroxyhexa-2,4-dienedioate  (cytosol)
   Genes: PP_2513

2. 4 oxalmesaconate hydratase (OMAHY), EC 4.2.1.80
   H2O + 4-Carboxy-2-hydroxyhexa-2,4-dienedioate → 4-oxalcitromalate  (cytosol)
   Genes: PP_2515

3. 4 oxalcitromalate aldolase (OCAALD), EC 4.1.3.17
   4-oxalcitromalate → Oxaloacetate + Pyruvate  (cytosol)
   Genes: PP_2514

Genes: PP_2514, PP_2515, PP_2513